# Monobactam biosynthesis - Helicobacter pylori BM012S
KEGG pathway hez00261
Organism: Helicobacter pylori BM012S (Prokaryotes > Bacteria > Campylobacterota > Helicobacter)
The steps and any description are KEGG's general ones. This genome's genes are matched to them by orthology.
Class: Metabolism > Biosynthesis of other secondary metabolites

Monobactams are beta-lactam antibiotics containing a monocyclic beta-lactam nucleus, which is structurally different from penicillin and cephalosporin core structures with another fused ring. This diagram shows biosynthesis of nocardicin A, a naturally occurring monobactam, via the pentapeptide formed by condensation of L-4-hydroxyphenylglycine (L-pHPG), L-arginine and L-serine. Other naturally occurring monobactams are also shown but the biosynthetic pathway is not yet fully characterized. Sulfazecin and other 3-aminomonobactamic acid derivatives are derived from serine or threonine, and tabtoxinine-beta-lactam is a phytotoxin. Aztreonam, a synthetic monobactam originally isolated as SQ 26,180 from Chromobacterium violaceum, is the first clinically used monobactam.

Reactions:
* L-Aspartate => 4-Phospho-L-aspartate. ATP + L-Aspartate <=> ADP + 4-Phospho-L-aspartate (R00480, EC 2.7.2.4). Catalysed by aspartate kinase: U064_0118.
* Pyruvate + L-Aspartate 4-semialdehyde => (2S,4S)-4-Hydroxy-2,3,4,5-tetrahydrodipicolinate. L-Aspartate 4-semialdehyde + Pyruvate <=> (2S,4S)-4-Hydroxy-2,3,4,5-tetrahydrodipicolinate + H2O (R10147, EC 4.3.3.7). Catalysed by 4-hydroxy-tetrahydrodipicolinate synthase: U064_1222.
* (2S,4S)-4-Hydroxy-2,3,4,5-tetrahydrodipicolinate => 2,3,4,5-Tetrahydrodipicolinate. 2,3,4,5-Tetrahydrodipicolinate + NAD+ + H2O <=> (2S,4S)-4-Hydroxy-2,3,4,5-tetrahydrodipicolinate + NADH + H+ (R04198, EC 1.17.1.8). Catalysed by 4-hydroxy-tetrahydrodipicolinate reductase: U064_0820.
* (2S,4S)-4-Hydroxy-2,3,4,5-tetrahydrodipicolinate => 2,3,4,5-Tetrahydrodipicolinate. 2,3,4,5-Tetrahydrodipicolinate + NADP+ + H2O <=> (2S,4S)-4-Hydroxy-2,3,4,5-tetrahydrodipicolinate + NADPH + H+ (R04199, EC 1.17.1.8). Catalysed by 4-hydroxy-tetrahydrodipicolinate reductase: U064_0820.

Other genes on the map:
* U064_0162: Aspartate-semialdehyde dehydrogenase [K00133; EC 1.2.1.11]
